uracil degradation I (reductive) in an organism or community that the file does not name
Subsystem of Mergem of CHO translated to metanetx (mergem v1.1.0) (natJimenez/eukaryo_methods), a genome-scale metabolic model of an organism or community that the file does not name. It holds 3 reactions and 8 genes.

- uracil + NADPH + H+ → 5,6-dihydrouracil + NADP+ in the cytosol. dihydropyrimidine dehydrogenase, encoded by gp_EGV__NINE____NINE____SIX____FIVE____THREE______FOUR____SIX______ONE__ or gp_EGW__ONE____TWO____ZERO____FIVE____ONE______FOUR____SIX______ONE__ or gp_EGV__NINE____NINE____THREE____SEVEN____ZERO______FOUR____SIX______ONE__.
- H2O + 5,6-dihydrouracil → H+ + 3-ureidopropanoate in the cytosol. dihydropyrimidinase, encoded by gp_EGW__ZERO____FIVE____SEVEN____NINE____SIX______FOUR____SIX______ONE__ or gp_EGV__NINE____SIX____TWO____SIX____TWO______FOUR____SIX______ONE__ or gp_EGW__ZERO____SIX____THREE____FIVE____SEVEN______FOUR____SIX______ONE__ or gp_EGW__ONE____THREE____EIGHT____ONE____FOUR______FOUR____SIX______ONE__.
- 3-ureidopropanoate + H2O + 2 H+ → β-alanine + ammonium + CO2 in the cytosol. β-ureidopropionase, encoded by gp_EGW__ONE____TWO____ONE____FOUR____FOUR______FOUR____SIX______ONE__.